Cardiolipin Biosynthesis CL(22:5(4Z,7Z,10Z,13Z,16Z)/22:5(4Z,7Z,10Z,13Z,16Z)/18:0/14:0) (SMP0340690)

Organism: Mus musculus
Category: Metabolite Pathway / Metabolic

Summary
Cardiolipin (CL) is an important component of the inner mitochondrial membrane where it constitutes about 20% of the total lipid composition. It is essential for the optimal function of numerous enzymes that are involved in mitochondrial energy metabolism (Wikipedia). Cardiolipin biosynthesis occurs mainly in the mitochondria, but there also exists an alternative synthesis route for CDP-diacylglycerol that takes place in the endoplasmic reticulum. This second route may supplement this pathway. All membrane-localized enzymes are coloured dark green in the image. First, dihydroxyacetone phosphate (or glycerone phosphate) from glycolysis is used by the cytosolic enzyme glycerol-3-phosphate dehydrogenase [NAD(+)] to synthesize sn-glycerol 3-phosphate. Second, the mitochondrial outer membrane enzyme glycerol-3-phosphate acyltransferase esterifies an acyl-group to the sn-1 position of sn-glycerol 3-phosphate to form 1-acyl-sn-glycerol 3-phosphate (lysophosphatidic acid or LPA). Third, the enzyme 1-acyl-sn-glycerol-3-phosphate acyltransferase converts LPA into phosphatidic acid (PA or 1,2-diacyl-sn-glycerol 3-phosphate) by esterifying an acyl-group to the sn-2 position of the glycerol backbone. PA is then transferred to the inner mitochondrial membrane to continue cardiolipin synthesis. Fourth, magnesium-dependent phosphatidate cytidylyltransferase catalyzes the conversion of PA into CDP-diacylglycerol. Fifth, CDP-diacylglycerol--glycerol-3-phosphate 3-phosphatidyltransferase synthesizes phosphatidylglycerophosphate (PGP). Sixth, phosphatidylglycerophosphatase and protein-tyrosine phosphatase dephosphorylates PGP to form phosphatidylglycerol (PG). Last, cardiolipin synthase catalyzes the synthesis of cardiolipin by transferring a phosphatidyl group from a second CDP-diacylglycerol to PG. It requires a divalent metal cation cofactor.

References
PMID 3027100, PMID 3755721, PMID 3015943, PMID 1721057, PMID 16682971, PMID 16141072